One subsystem of Pichia pastoris (Schwebus/DTU_Biobuilders_2021), a genome-scale metabolic model of Komagataella pastoris: 11 reactions and 14 genes.

- ATP_C10H16N5O13P3 + D-Mannose_C6H12O6 => ADP_C10H15N5O10P2 + D-Mannose 6-phosphate_C6H13O9P in the cytosol. ATP:D-mannose 6-phosphotransferase, encoded by PAS_chr3_1192 or PAS_chr4_0624 or PAS_chr1-4_0447 or PAS_chr1-4_0561.
- D-Mannose 6-phosphate_C6H13O9P <=> beta-D-Fructose 6-phosphate_C6H13O9P in the cytosol. D-mannose-6-phosphate aldose-ketose-isomerase, encoded by PAS_chr3_1115 or PAS_chr2-2_0049.
- NAD+_C21H28N7O14P2 + D-Sorbitol 6-phosphate_C6H15O9P <=> beta-D-Fructose 6-phosphate_C6H13O9P + NADH_C21H29N7O14P2 + H+_H in the cytosol. D-sorbitol-6-phosphate:NAD+ 2-oxidoreductase, encoded by PAS_chr1-1_0490.
- ATP_C10H16N5O13P3 + beta-D-Fructose 6-phosphate_C6H13O9P => ADP_C10H15N5O10P2 + beta-D-Fructose 2,6-bisphosphate_C6H14O12P2 in the cytosol. ATP:D-fructose-6-phosphate 2-phosphotransferase, encoded by PAS_chr2-1_0110 or PAS_chr2-1_0870 or PAS_chr2-2_0060 or PAS_chr4_0266.
- H2O_H2O + beta-D-Fructose 2,6-bisphosphate_C6H14O12P2 => Orthophosphate_H3PO4 + beta-D-Fructose 6-phosphate_C6H13O9P in the cytosol. D-Fructose-2,6-bisphosphate 2-phosphohydrolase, encoded by PAS_chr2-1_0870.
- GDP_C10H15N5O11P2 + D-Mannose 1-phosphate_C6H13O9P <=> Orthophosphate_H3PO4 + GDP-mannose_C16H25N5O16P2 in the cytosol. GDP:D-mannose-1-phosphate guanylyltransferase, encoded by PAS_chr2-1_0093 or PAS_chr3_0870.
- D-Mannose 6-phosphate_C6H13O9P <=> D-Mannose 1-phosphate_C6H13O9P in the cytosol. D-Mannose 6-phosphate 1,6-phosphomutase, encoded by PAS_chr2-2_0053.
- GTP_C10H16N5O14P3 + D-Mannose 1-phosphate_C6H13O9P => Diphosphate_P2H4O7 + GDP-mannose_C16H25N5O16P2 in the cytosol. GTP:alpha-D-mannose-1-phosphate guanylyltransferase, encoded by PAS_chr2-1_0093 or PAS_chr3_0870.
- ATP_C10H16N5O13P3 + D-Sorbitol_C6H14O6 => ADP_C10H15N5O10P2 + D-Sorbitol 6-phosphate_C6H15O9P in the cytosol. D-Glucitol:NAD+ 2-oxidoreductase, encoded by PAS_chr3_1192 or PAS_chr4_0624 or PAS_chr1-4_0447 or PAS_chr1-4_0561.
- NAD+_C21H28N7O14P2 + Mannitol_C6H14O6 => NADH_C21H29N7O14P2 + H+_H + beta-D-Fructose_C6H12O6 in the cytosol. mannitol dehydrogenase, no gene assigned.
- ATP_C10H16N5O13P3 + beta-D-Fructose_C6H12O6 => ADP_C10H15N5O10P2 + beta-D-Fructose 6-phosphate_C6H13O9P in the cytosol. ATP:D-fructose 6-phosphotransferase, encoded by PAS_chr3_1192 or PAS_chr4_0624 or PAS_chr1-4_0447 or PAS_chr1-4_0561.

Genes: PAS_chr1-1_0490, PAS_chr3_1192, PAS_chr4_0624, PAS_chr1-4_0447, PAS_chr1-4_0561, PAS_chr2-1_0110, PAS_chr2-1_0870, PAS_chr2-2_0060, PAS_chr4_0266, PAS_chr2-1_0093, PAS_chr3_0870, PAS_chr3_1115, PAS_chr2-2_0049, PAS_chr2-2_0053

Subsystem: Fructose and mannose metabolism